Cardiolipin Biosynthesis CL(a-13:0/14:0/18:0/22:0) (SMP0675182)

Organism: Rattus norvegicus
Category: Metabolite Pathway / Metabolic
Propagated by homology from SMP0230609

Description:
Cardiolipin (CL) is an important component of the inner mitochondrial membrane where it constitutes about 20% of the total lipid composition. It is essential for the optimal function of numerous enzymes that are involved in mitochondrial energy metabolism (Wikipedia). Cardiolipin biosynthesis occurs mainly in the mitochondria, but there also exists an alternative synthesis route for CDP-diacylglycerol that takes place in the endoplasmic reticulum. This second route may supplement this pathway. All membrane-localized enzymes are coloured dark green in the image. First, dihydroxyacetone phosphate (or glycerone phosphate) from glycolysis is used by the cytosolic enzyme glycerol-3-phosphate dehydrogenase [NAD(+)] to synthesize sn-glycerol 3-phosphate. Second, the mitochondrial outer membrane enzyme glycerol-3-phosphate acyltransferase esterifies an acyl-group to the sn-1 position of sn-glycerol 3-phosphate to form 1-acyl-sn-glycerol 3-phosphate (lysophosphatidic acid or LPA). Third, the enzyme 1-acyl-sn-glycerol-3-phosphate acyltransferase converts LPA into phosphatidic acid (PA or 1,2-diacyl-sn-glycerol 3-phosphate) by esterifying an acyl-group to the sn-2 position of the glycerol backbone. PA is then transferred to the inner mitochondrial membrane to continue cardiolipin synthesis. Fourth, magnesium-dependent phosphatidate cytidylyltransferase catalyzes the conversion of PA into CDP-diacylglycerol. Fifth, CDP-diacylglycerol--glycerol-3-phosphate 3-phosphatidyltransferase synthesizes phosphatidylglycerophosphate (PGP). Sixth, phosphatidylglycerophosphatase and protein-tyrosine phosphatase dephosphorylates PGP to form phosphatidylglycerol (PG). Last, cardiolipin synthase catalyzes the synthesis of cardiolipin by transferring a phosphatidyl group from a second CDP-diacylglycerol to PG. It requires a divalent metal cation cofactor.

References:
PMID 15057822, PMID 22673903, PMID 15489334, PMID 15632090